Cardiolipin Biosynthesis CL(14:0/a-17:0/22:0/25:0) (SMP0202785, PW204478)

Organism: Homo sapiens
Category: Metabolic

Reactions among these elements
1. Dihydroxyacetone phosphate + NADH => Glycerol 3-phosphate + NAD; catalysed by Glycerol-3-phosphate dehydrogenase [NAD(+)], cytoplasmic (GPD1)
2. Tetradecanoyl-CoA  + Glycerol 3-phosphate => Coenzyme A + LysoPA(14:0/0:0); catalysed by Glycerol-3-phosphate acyltransferase (GPAM), glycerol-3-phosphate acyltransferase

Proteins
Glycerol-3-phosphate dehydrogenase [NAD(+)], cytoplasmic (GPD1, P21695); 1-Acyl-sn-glycerol-3-phosphate acyltransferase epsilon (AGPAT5, Q9NUQ2); Phosphatidate cytidylyltransferase 2 (CDS2, O95674); CDP-diacylglycerol--glycerol-3-phosphate 3-phosphatidyltransferase, mitochondrial (PGS1, Q32NB8); Phosphatidylglycerophosphatase and protein-tyrosine phosphatase 1 (PTPMT1, Q8WUK0); Cardiolipin synthase (CRLS1, Q9UJA2); Glycerol-3-phosphate acyltransferase

Genes in the diagram
GPAM

Metabolites
Anteisoheptadecanoyl-CoA; CDP-DG(22:0/25:0); Coenzyme A; Cytidine monophosphate; Cytidine triphosphate; Dihydroxyacetone phosphate; Glycerol 3-phosphate; Hydrogen Ion; LysoPA(14:0/0:0); NAD; NADH; PG(16:0/16:0); Phosphate; Pyrophosphate; Tetradecanoyl-CoA ; Water

Description
Cardiolipin (CL) is an important component of the inner mitochondrial membrane where it constitutes about 20% of the total lipid composition. It is essential for the optimal function of numerous enzymes that are involved in mitochondrial energy metabolism (Wikipedia). Cardiolipin biosynthesis occurs mainly in the mitochondria, but there also exists an alternative synthesis route for CDP-diacylglycerol that takes place in the endoplasmic reticulum. This second route may supplement this pathway. All membrane-localized enzymes are coloured dark green in the image. First, dihydroxyacetone phosphate (or glycerone phosphate) from glycolysis is used by the cytosolic enzyme glycerol-3-phosphate dehydrogenase [NAD(+)] to synthesize sn-glycerol 3-phosphate. Second, the mitochondrial outer membrane enzyme glycerol-3-phosphate acyltransferase esterifies an acyl-group to the sn-1 position of sn-glycerol 3-phosphate to form 1-acyl-sn-glycerol 3-phosphate (lysophosphatidic acid or LPA). Third, the enzyme 1-acyl-sn-glycerol-3-phosphate acyltransferase converts LPA into phosphatidic acid (PA or 1,2-diacyl-sn-glycerol 3-phosphate) by esterifying an acyl-group to the sn-2 position of the glycerol backbone. PA is then transferred to the inner mitochondrial membrane to continue cardiolipin synthesis. Fourth, magnesium-dependent phosphatidate cytidylyltransferase catalyzes the conversion of PA into CDP-diacylglycerol. Fifth, CDP-diacylglycerol--glycerol-3-phosphate 3-phosphatidyltransferase synthesizes phosphatidylglycerophosphate (PGP). Sixth, phosphatidylglycerophosphatase and protein-tyrosine phosphatase dephosphorylates PGP to form phosphatidylglycerol (PG). Last, cardiolipin synthase catalyzes the synthesis of cardiolipin by transferring a phosphatidyl group from a second CDP-diacylglycerol to PG. It requires a divalent metal cation cofactor.

References
PMID 16678169, PMID 21173190, PMID 22409430, PMID 16460752, PMID 24549054, PMID 7772607, PMID 14702039, PMID 17974005